Reactions with no subsystem in Gemmatimonas aurantiaca T-27 (part 2 of 2)
Subsystem of KBase model GCF_000010305.1, a genome-scale metabolic model of Gemmatimonas aurantiaca T-27. It holds 194 reactions and 191 genes.

- 4-methyl-3-hydroxy-hexanoyl-ACP → H2O + 4-methyl-trans-hex-2-enoyl-ACP in the cytosol. 4-methyl-3-hydroxy-hexanoyl-ACP hydro-lyase (EC 4.2.1.0), no gene assigned.
- NADH + H+ + 4-methyl-trans-hex-2-enoyl-ACP → NAD + 4-methyl-hexanoyl-ACP in the cytosol. 4-methyl-trans-hex-2-enoyl-ACP:NAD+ oxidoreductase (A-specific) (EC 1.3.1.0), encoded by GAU_RS18335.
- Malonyl-acyl-carrierprotein- + 4-methyl-hexanoyl-ACP → CO2 + ACP + 6-methyl-3-oxo-octanoyl-ACP in the cytosol. 4-methyl-hexanoyl-ACP:malonyl-[acyl-carrier-protein] C-acyltransferase (decarboxylating) (EC 2.3.1.0), encoded by GAU_RS13320 and GAU_RS08415 and GAU_RS16200 and GAU_RS08395 and GAU_RS18035.
- NADPH + H+ + 6-methyl-3-oxo-octanoyl-ACP ⇌ NADP + 6-methyl-3-hydroxy-octanoyl-ACP in the cytosol. 6-methyl-3-oxo-octanoyl-ACP:NADP+ oxidoreductase (EC 1.1.1.0), encoded by GAU_RS10755 and GAU_RS01780 and GAU_RS18920 and GAU_RS09820 and GAU_RS08405 and GAU_RS16290 and GAU_RS11825 and GAU_RS19080.
- 6-methyl-3-hydroxy-octanoyl-ACP → H2O + 6-methyl-trans-oct-2-enoyl-ACP in the cytosol. 6-methyl-3-hydroxy-octanoyl-ACP hydro-lyase (EC 4.2.1.0), no gene assigned.
- NADH + H+ + 6-methyl-trans-oct-2-enoyl-ACP → NAD + 6-methyl-octanoyl-ACP in the cytosol. 6-methyl-trans-oct-2-enoyl-ACP:NAD+ oxidoreductase (A-specific) (EC 1.3.1.0), encoded by GAU_RS18335.
- Malonyl-acyl-carrierprotein- + 6-methyl-octanoyl-ACP → CO2 + ACP + 8-methyl-3-oxo-decanoyl-ACP in the cytosol. 6-methyl-octanoyl-ACP:malonyl-[acyl-carrier-protein] C-acyltransferase (decarboxylating) (EC 2.3.1.0), encoded by GAU_RS13320 and GAU_RS08415 and GAU_RS16200 and GAU_RS08395 and GAU_RS18035.
- NADPH + H+ + 8-methyl-3-oxo-decanoyl-ACP ⇌ NADP + 8-methyl-3-hydroxy-decanoyl-ACP in the cytosol. 8-methyl-3-oxo-decanoyl-ACP:NADP+ oxidoreductase (EC 1.1.1.0), encoded by GAU_RS10755 and GAU_RS01780 and GAU_RS18920 and GAU_RS09820 and GAU_RS08405 and GAU_RS16290 and GAU_RS11825 and GAU_RS19080.
- 8-methyl-3-hydroxy-decanoyl-ACP → H2O + 8-methyl-trans-dec-2-enoyl-ACP in the cytosol. 8-methyl-3-hydroxy-decanoyl-ACP hydro-lyase (EC 4.2.1.0), no gene assigned.
- NADH + H+ + 8-methyl-trans-dec-2-enoyl-ACP → NAD + 8-methyl-decanoyl-ACP in the cytosol. 8-methyl-trans-dec-2-enoyl-ACP:NAD+ oxidoreductase (A-specific) (EC 1.3.1.0), encoded by GAU_RS18335.
- Malonyl-acyl-carrierprotein- + 8-methyl-decanoyl-ACP → CO2 + ACP + 10-methyl-3-oxo-dodecanoyl-ACP in the cytosol. 8-methyl-decanoyl-ACP:malonyl-[acyl-carrier-protein] C-acyltransferase (decarboxylating) (EC 2.3.1.0), encoded by GAU_RS13320 and GAU_RS08415 and GAU_RS16200 and GAU_RS08395 and GAU_RS18035.
- NADPH + H+ + 10-methyl-3-oxo-dodecanoyl-ACP ⇌ NADP + 10-methyl-3-hydroxy-dodecanoyl-ACP in the cytosol. 10-methyl-3-oxo-dodecanoyl-ACP:NADP+ oxidoreductase (EC 1.1.1.0), encoded by GAU_RS01780 and GAU_RS18920 and GAU_RS09820 and GAU_RS08405 and GAU_RS16290 and GAU_RS11825 and GAU_RS19080 and GAU_RS10755.
- 10-methyl-3-hydroxy-dodecanoyl-ACP → H2O + 10-methyl-trans-dodec-2-enoyl-ACP in the cytosol. 10-methyl-3-hydroxy-dodecanoyl-ACP hydro-lyase (EC 4.2.1.0), no gene assigned.
- NADH + H+ + 10-methyl-trans-dodec-2-enoyl-ACP → NAD + 10-methyl-dodecanoyl-ACP in the cytosol. 10-methyl-trans-dodec-2-enoyl-ACP:NAD+ oxidoreductase (A-specific) (EC 1.3.1.0), encoded by GAU_RS18335.
- Malonyl-acyl-carrierprotein- + 10-methyl-dodecanoyl-ACP → CO2 + ACP + 12-methyl-3-oxo-tetra-decanoyl-ACP in the cytosol. 10-methyl-dodecanoyl-ACP:malonyl-[acyl-carrier-protein] C-acyltransferase (decarboxylating) (EC 2.3.1.0), encoded by GAU_RS13320 and GAU_RS08415 and GAU_RS16200 and GAU_RS08395 and GAU_RS18035.
- NADPH + H+ + 12-methyl-3-oxo-tetra-decanoyl-ACP ⇌ NADP + 12-methyl-3-hydroxy-tetra-decanoyl-ACP in the cytosol. 12-methyl-3-oxo-tetra-decanoyl-ACP:NADP+ oxidoreductase (EC 1.1.1.0), encoded by GAU_RS01780 and GAU_RS18920 and GAU_RS16290 and GAU_RS09820 and GAU_RS08405 and GAU_RS19080 and GAU_RS11825 and GAU_RS10755.
- 12-methyl-3-hydroxy-tetra-decanoyl-ACP → H2O + 12-methyl-trans-tetra-dec-2-enoyl-ACP in the cytosol. 12-methyl-3-hydroxy-tetra-decanoyl-ACP hydro-lyase (EC 4.2.1.0), no gene assigned.
- NADH + H+ + 12-methyl-trans-tetra-dec-2-enoyl-ACP → NAD + 12-methyl-tetra-decanoyl-ACP in the cytosol. 12-methyl-trans-tetra-dec-2-enoyl-ACP:NAD+ oxidoreductase (A-specific) (EC 1.3.1.0), encoded by GAU_RS18335.
- Malonyl-acyl-carrierprotein- + 12-methyl-tetra-decanoyl-ACP → CO2 + ACP + 14-methyl-3-oxo-hexa-decanoyl-ACP in the cytosol. 12-methyl-tetra-decanoyl-ACP:malonyl-[acyl-carrier-protein] C-acyltransferase (decarboxylating) (EC 2.3.1.0), encoded by GAU_RS13320 and GAU_RS08415 and GAU_RS16200 and GAU_RS08395 and GAU_RS18035.
- NADPH + H+ + 14-methyl-3-oxo-hexa-decanoyl-ACP ⇌ NADP + 14-methyl-3-hydroxy-hexa-decanoyl-ACP in the cytosol. 14-methyl-3-oxo-hexa-decanoyl-ACP:NADP+ oxidoreductase (EC 1.1.1.0), encoded by GAU_RS01780 and GAU_RS18920 and GAU_RS09820 and GAU_RS08405 and GAU_RS16290 and GAU_RS11825 and GAU_RS19080 and GAU_RS10755.
- 14-methyl-3-hydroxy-hexa-decanoyl-ACP → H2O + 14-methyl-trans-hexa-dec-2-enoyl-ACP in the cytosol. 14-methyl-3-hydroxy-hexa-decanoyl-ACP hydro-lyase (EC 4.2.1.0), no gene assigned.
- NADH + H+ + 14-methyl-trans-hexa-dec-2-enoyl-ACP → NAD + 14-methyl-hexa-decanoyl-ACP in the cytosol. 14-methyl-trans-hexa-dec-2-enoyl-ACP:NAD+ oxidoreductase (A-specific) (EC 1.3.1.0), encoded by GAU_RS18335.
- Citrate ⇌ Isocitrate in the cytosol. citrate hydroxymutase (EC 4.2.1.3), encoded by GAU_RS13465.
- NAD + (S,S)-2,3-Butanediol ⇌ NADH + H+ + (S)-Acetoin in the cytosol. (S,S)-Butane-2,3-diol:NAD+ oxidoreductase, encoded by GAU_RS01265.
- → DNA replication in the cytosol. DNA replication, encoded by GAU_RS03775 and GAU_RS20605 and GAU_RS14035 and GAU_RS00005 and GAU_RS06085 and GAU_RS20490 and GAU_RS02465 and GAU_RS07790 and GAU_RS07795 and GAU_RS12910 and GAU_RS09305 and GAU_RS09705 and GAU_RS04030 and GAU_RS04145 and GAU_RS07910 and GAU_RS11460 and GAU_RS00010 and GAU_RS04725 and GAU_RS10000.
- H2O + gly-asp-L ⇌ Glycine + L-Aspartate in the cytosol. aminopeptidase (EC 3.4.13.18), encoded by (GAU_RS04575 and GAU_RS16250) or GAU_RS08675 or (GAU_RS13285 and GAU_RS09890) or GAU_RS01100.
- H2O + Gly-Phe ⇌ Glycine + L-Phenylalanine in the cytosol. Gly-Phe aminopeptidase (EC 3.4.11.2), encoded by (GAU_RS04575 and GAU_RS16250) or GAU_RS08675 or (GAU_RS13285 and GAU_RS09890) or GAU_RS01100.
- H2O + L-alanylglycine ⇌ Glycine + L-Alanine in the cytosol. aminopeptidase (EC 3.4.13.18), encoded by (GAU_RS04575 and GAU_RS16250) or GAU_RS08675 or (GAU_RS13285 and GAU_RS09890) or GAU_RS01100.
- H2O + Gly-Tyr ⇌ Glycine + L-Tyrosine in the cytosol. Gly-Try aminopeptidase (EC 3.4.11.2), encoded by (GAU_RS04575 and GAU_RS16250) or GAU_RS08675 or (GAU_RS13285 and GAU_RS09890) or GAU_RS01100.
- H2O + Gly-Gln ⇌ Glycine + L-Glutamine in the cytosol. aminopeptidase (EC 3.4.13.18), encoded by (GAU_RS04575 and GAU_RS16250) or GAU_RS08675 or (GAU_RS13285 and GAU_RS09890) or GAU_RS01100.
- H2O + Gly-Cys ⇌ Glycine + L-Cysteine in the cytosol. Gly-Cys aminopeptidase (EC 3.4.11.2), encoded by (GAU_RS04575 and GAU_RS16250) or GAU_RS08675 or (GAU_RS13285 and GAU_RS09890) or GAU_RS01100.
- H2O + gly-glu-L ⇌ L-Glutamate + Glycine in the cytosol. methionyl aminopeptidase, encoded by (GAU_RS04575 and GAU_RS16250) or GAU_RS08675 or (GAU_RS13285 and GAU_RS09890) or GAU_RS01100.
- ATP + L-Glutamate + 10-Formyltetrahydrofolate → ADP + Phosphate + H+ + 10-Formyl-THF-L-glutamate in the cytosol. 10-Formyltetrahydrofolate:L-glutamate ligase (ADP-forming) (EC 6.3.2.12, 6.3.2.17), encoded by GAU_RS08995.
- H2O + ala-L-glu-L ⇌ L-Glutamate + L-Alanine in the cytosol. methionyl aminopeptidase, encoded by (GAU_RS04575 and GAU_RS16250) or GAU_RS08675 or (GAU_RS13285 and GAU_RS09890) or GAU_RS01100.
- 2-Oxoglutarate + 4-Hydroxy-L-glutamate ⇌ L-Glutamate + 4-Hydroxy-2-oxoglutarate in the cytosol. 4-Hydroxy-L-glutamate:2-oxoglutarate aminotransferase (EC 2.6.1.23), encoded by GAU_RS15975 and GAU_RS04730 and GAU_RS18940 and GAU_RS03940 and GAU_RS00265 and GAU_RS10925.
- L-Glutamate + H+ + L-3-Cyanoalanine → H2O + CO2 + gamma-Glutamyl-3-aminopropiononitrile in the cytosol. gamma-glutamyltranspeptidase family protein (EC 2.3.2.2), encoded by GAU_RS20465 and GAU_RS13945 and GAU_RS04765 and GAU_RS12030.
- H2O + ala-L-Thr-L ⇌ L-Alanine + L-Threonine in the cytosol. methionyl aminopeptidase, encoded by (GAU_RS04575 and GAU_RS16250) or GAU_RS08675 or (GAU_RS13285 and GAU_RS09890) or GAU_RS01100.
- H2O + Ala-Gln ⇌ L-Alanine + L-Glutamine in the cytosol. aminopeptidase (EC 3.4.13.18), encoded by (GAU_RS04575 and GAU_RS16250) or GAU_RS08675 or (GAU_RS13285 and GAU_RS09890) or GAU_RS01100.
- H2O + ala-L-asp-L ⇌ L-Alanine + L-Aspartate in the cytosol. aminopeptidase (EC 3.4.13.18), encoded by (GAU_RS04575 and GAU_RS16250) or GAU_RS08675 or (GAU_RS13285 and GAU_RS09890) or GAU_RS01100.
- H2O + Ala-His ⇌ L-Alanine + L-Histidine in the cytosol. aminopeptidase (EC 3.4.13.18), encoded by (GAU_RS04575 and GAU_RS16250) or GAU_RS08675 or (GAU_RS13285 and GAU_RS09890) or GAU_RS01100.
- H2O + H+ + met-L-ala-L ⇌ L-Alanine + L-Methionine in the cytosol. methionyl aminopeptidase, encoded by (GAU_RS04575 and GAU_RS16250) or GAU_RS08675 or (GAU_RS13285 and GAU_RS09890) or GAU_RS01100.
- H2O + Gly-Met ⇌ Glycine + L-Methionine in the cytosol. aminopeptidase (EC 3.4.13.18), encoded by (GAU_RS04575 and GAU_RS16250) or GAU_RS08675 or (GAU_RS13285 and GAU_RS09890) or GAU_RS01100.
- H2O + Gly-Leu ⇌ Glycine + L-Leucine in the cytosol. Gly-Leu aminopeptidase (EC 3.4.11.2), encoded by (GAU_RS04575 and GAU_RS16250) or GAU_RS08675 or (GAU_RS13285 and GAU_RS09890) or GAU_RS01100.
- H2O + gly-asn-L ⇌ Glycine + L-Asparagine in the cytosol. methionyl aminopeptidase, encoded by (GAU_RS04575 and GAU_RS16250) or GAU_RS08675 or (GAU_RS13285 and GAU_RS09890) or GAU_RS01100.
- NAD + TTP ⇌ NADP + H+ + dTDP in the cytosol. NAD kinase (dTTP) (EC 2.7.1.23), encoded by GAU_RS09575.
- H2O + gly-pro-L → Glycine + L-Proline in the cytosol. methionyl aminopeptidase, encoded by (GAU_RS04575 and GAU_RS16250) or GAU_RS08675 or (GAU_RS13285 and GAU_RS09890) or GAU_RS01100.
- O2 + 2 2-Methylbutyryl-CoA → 2 H2O + 2 Tiglyl-CoA in the cytosol. (S)-2-methylbutanoyl-CoA:oxygen 2,3-oxidoreductase (EC 1.3.99.2), encoded by GAU_RS06595 and GAU_RS08730 and GAU_RS02820 and GAU_RS02245.
- ATP + CoA + fa4 → PPi + AMP + fa4coa in the cytosol. FACOAL150(anteiso) (EC 6.2.1.3), encoded by GAU_RS03325 and GAU_RS01775.
- ATP + H2CO3 + AIR → ADP + Phosphate + H+ + 5'-Phosphoribosyl-4-carboxy-5-aminoimidazole in the cytosol. NCAIR synthetase and NCAIR mutase, encoded by GAU_RS11420 and GAU_RS11425.
- NADH + H+ + 14-methyl-trans-pentadec-2-enoyl-ACP → NAD + 14-methyl-pentadecanoyl-ACP in the cytosol. 14-methyl-trans-pentadec-2-enoyl-ACP:NAD+ oxidoreductase (A-specific) (EC 1.3.1.0), encoded by GAU_RS18335.
- Acetyl-CoA + Carboxybiotin-carboxyl-carrier protein → Malonyl-CoA + Holo-[carboxylase] in the cytosol. Acetyl-CoA:carbon-dioxide ligase (ADP-forming) (EC 6.4.1.2), encoded by GAU_RS09135 and GAU_RS08755 and GAU_RS09000 and GAU_RS03770.
- NADH + H+ + 10-methyl-trans-undec-2-enoyl-ACP → NAD + 10-methyl-undecanoyl-ACP in the cytosol. 10-methyl-trans-undec-2-enoyl-ACP:NAD+ oxidoreductase (A-specific) (EC 1.3.1.0), encoded by GAU_RS18335.
- Malonyl-acyl-carrierprotein- + 10-methyl-undecanoyl-ACP → CO2 + ACP + 12-methyl-3-oxo-tridecanoyl-ACP in the cytosol. 10-methyl-undecanoyl-ACP:malonyl-[acyl-carrier-protein] C-acyltransferase (decarboxylating) (EC 2.3.1.0), encoded by GAU_RS13320 and GAU_RS08415 and GAU_RS16200 and GAU_RS08395 and GAU_RS18035.
- NADPH + H+ + 12-methyl-3-oxo-tridecanoyl-ACP ⇌ NADP + 12-methyl-3-hydroxy-tridecanoyl-ACP in the cytosol. 12-methyl-3-oxo-tridecanoyl-ACP:NADP+ oxidoreductase (EC 1.1.1.0), encoded by GAU_RS01780 and GAU_RS18920 and GAU_RS16290 and GAU_RS09820 and GAU_RS08405 and GAU_RS19080 and GAU_RS11825 and GAU_RS10755.
- NADH + H+ + 6-methyl-trans-hept-2-enoyl-ACP → NAD + 6-methyl-heptanoyl-ACP in the cytosol. 6-methyl-trans-hept-2-enoyl-ACP:NAD+ oxidoreductase (A-specific) (EC 1.3.1.0), encoded by GAU_RS18335.
- Malonyl-acyl-carrierprotein- + 6-methyl-heptanoyl-ACP → CO2 + ACP + 8-methyl-3-oxo-nonanoyl-ACP in the cytosol. 6-methyl-heptanoyl-ACP:malonyl-[acyl-carrier-protein] C-acyltransferase (decarboxylating) (EC 2.3.1.0), encoded by GAU_RS13320 and GAU_RS08415 and GAU_RS16200 and GAU_RS08395 and GAU_RS18035.
- NADPH + H+ + 8-methyl-3-oxo-nonanoyl-ACP ⇌ NADP + 8-methyl-3-hydroxy-nonanoyl-ACP in the cytosol. 8-methyl-3-oxo-nonanoyl-ACP:NADP+ oxidoreductase (EC 1.1.1.0), encoded by GAU_RS01780 and GAU_RS18920 and GAU_RS09820 and GAU_RS08405 and GAU_RS16290 and GAU_RS11825 and GAU_RS19080 and GAU_RS10755.
- H+ + dATP + GMP ⇌ GDP + dADP in the cytosol. guanylate kinase (GMP:dATP), encoded by GAU_RS08660.
- → RNA transcription in the cytosol. RNA transcription, encoded by GAU_RS09815 and GAU_RS12015 and GAU_RS03640 and GAU_RS07955 and GAU_RS10125 and GAU_RS04375 and GAU_RS03065 and GAU_RS04380 and GAU_RS05965 and GAU_RS18565.
- O2 + 4 H+ + 4 Cytochrome c2+ ⇌ 2 H2O + 4 Cytochrome c3+ in the cytosol. Ferrocytochrome-c:oxygen oxidoreductase (EC 1.7.2.1, 1.9.3.1), encoded by GAU_RS20245 or GAU_RS19265 or GAU_RS02570 or GAU_RS19255 or GAU_RS19255 or GAU_RS02575.
- H2O + NAD + Aminoacetaldehyde → NADH + Glycine + 2 H+ in the cytosol. aldehyde dehydrogenase (aminoacetaldehyde, NAD), encoded by GAU_RS15375 and GAU_RS10570 and GAU_RS17255.
- H2O + Ala-Leu → L-Alanine + L-Leucine in the cytosol. aminopeptidase (EC 3.4.13.18), encoded by (GAU_RS04575 and GAU_RS16250) or GAU_RS08675 or (GAU_RS13285 and GAU_RS09890) or GAU_RS01100.
- ATP + CoA + fa12 → PPi + AMP + fa12coa in the cytosol. FACOAL170(anteiso) (EC 6.2.1.3), encoded by GAU_RS03325 and GAU_RS01775.
- → Protein biosynthesis in the cytosol. Protein biosynthesis, encoded by GAU_RS04480 and GAU_RS20060 and GAU_RS09620 and GAU_RS04465 and GAU_RS04360 and GAU_RS04555 and GAU_RS06420 and GAU_RS09630 and GAU_RS06560 and GAU_RS08715 and GAU_RS04255 and GAU_RS04525 and GAU_RS04560 and GAU_RS09835 and GAU_RS04470 and GAU_RS07390 and GAU_RS07150 and GAU_RS04530 and GAU_RS03760 and GAU_RS09625 and GAU_RS04495 and GAU_RS07900 and GAU_RS09720 and GAU_RS04545 and GAU_RS04395 and GAU_RS04370 and GAU_RS04520 and GAU_RS04400 and GAU_RS06150 and GAU_RS04550 and GAU_RS10135 and GAU_RS15165 and GAU_RS10130 and GAU_RS04500 and GAU_RS02635 and GAU_RS03275 and GAU_RS06135 and GAU_RS09100 and GAU_RS03175 and GAU_RS07925 and GAU_RS06145 and GAU_RS20600 and GAU_RS07490 and GAU_RS04540 and GAU_RS07915 and GAU_RS09105 and GAU_RS09110 and GAU_RS04365 and GAU_RS09635 and GAU_RS14485 and GAU_RS07780 and GAU_RS10115 and GAU_RS06550 and GAU_RS09045 and GAU_RS04535 and GAU_RS04510 and GAU_RS04475 and GAU_RS10140 and GAU_RS00525 and GAU_RS08105 and GAU_RS04460 and GAU_RS04505 and GAU_RS04485 and GAU_RS12025 and GAU_RS08990 and GAU_RS04515 and GAU_RS04605 and GAU_RS04340 and GAU_RS10120 and GAU_RS11835 and GAU_RS08795 and GAU_RS04490 and GAU_RS14375 and GAU_RS07920 and GAU_RS08720.
- hexadecanoyl-acp + Malonyl-acyl-carrierprotein- → CO2 + ACP + 3-Oxooctodecanoyl-ACP in the cytosol. 3-Oxooctodecanoyl-ACP:malonyl-[acyl-carrier-protein] C-acyltransferase (decarboxylating) (EC 2.3.1.0), encoded by GAU_RS13320 and GAU_RS08415 and GAU_RS16200 and GAU_RS08395 and GAU_RS18035.
- NADPH + H+ + 3-Oxooctodecanoyl-ACP ⇌ NADP + 3-Hydroxyoctodecanoyl-ACP in the cytosol. 3-Hydroxyoctodecanoyl-ACP:NADP+ oxidoreductase (EC 1.1.1.0), encoded by GAU_RS01780 and GAU_RS18920 and GAU_RS09820 and GAU_RS08405 and GAU_RS16290 and GAU_RS11825 and GAU_RS19080 and GAU_RS10755.
- H2O + 5-Hydroxyisourate → CO2 + H+ + (R)-Allantoin in the cytosol. rxn04132, no gene assigned.
- ATP + CoA + fa1 → PPi + AMP + fa1coa in the cytosol. FACOAL140(ISO) (EC 6.2.1.3), encoded by GAU_RS03325 and GAU_RS01775.
- NADH + H+ + 4-methyl-trans-pent-2-enoyl-ACP → NAD + 4-methyl-pentanoyl-ACP in the cytosol. 4-methyl-trans-pent-2-enoyl-ACP:NAD+ oxidoreductase (A-specific) (EC 1.3.1.0), encoded by GAU_RS18335.
- Malonyl-acyl-carrierprotein- + 4-methyl-pentanoyl-ACP → CO2 + ACP + 6-methyl-3-oxo-heptanoyl-ACP in the cytosol. 4-methyl-pentanoyl-ACP:malonyl-[acyl-carrier-protein] C-acyltransferase (decarboxylating) (EC 2.3.1.0), encoded by GAU_RS13320 and GAU_RS08415 and GAU_RS16200 and GAU_RS08395 and GAU_RS18035.
- NADPH + H+ + 6-methyl-3-oxo-heptanoyl-ACP ⇌ NADP + 6-methyl-3-hydroxy-heptanoyl-ACP in the cytosol. 6-methyl-3-oxo-heptanoyl-ACP:NADP+ oxidoreductase (EC 1.1.1.0), encoded by GAU_RS01780 and GAU_RS18920 and GAU_RS09820 and GAU_RS08405 and GAU_RS16290 and GAU_RS11825 and GAU_RS19080 and GAU_RS10755.
- NADH + H+ + 12-methyl-trans-tridec-2-enoyl-ACP → NAD + 12-methyl-tridecanoyl-ACP in the cytosol. 12-methyl-trans-tridec-2-enoyl-ACP:NAD+ oxidoreductase (A-specific) (EC 1.3.1.0), encoded by GAU_RS18335.
- Malonyl-acyl-carrierprotein- + 12-methyl-tridecanoyl-ACP → CO2 + ACP + 14-methyl-3-oxo-pentadecanoyl-ACP in the cytosol. 12-methyl-tridecanoyl-ACP:malonyl-[acyl-carrier-protein] C-acyltransferase (decarboxylating) (EC 2.3.1.0), encoded by GAU_RS13320 and GAU_RS08415 and GAU_RS16200 and GAU_RS08395 and GAU_RS18035.
- NADPH + H+ + 14-methyl-3-oxo-pentadecanoyl-ACP ⇌ NADP + 14-methyl-3-hydroxy-pentadecanoyl-ACP in the cytosol. 14-methyl-3-oxo-pentadecanoyl-ACP:NADP+ oxidoreductase (EC 1.1.1.0), encoded by GAU_RS10755 and GAU_RS01780 and GAU_RS18920 and GAU_RS09820 and GAU_RS08405 and GAU_RS16290 and GAU_RS11825 and GAU_RS19080.
- H2O + Glycerone-phosphate → Phosphate + Glycerone in the cytosol. Glycerone phosphate phosphohydrolase (alkaline optimum) (EC 3.1.3.1, 3.1.3.2), encoded by GAU_RS00820 and GAU_RS16575 and GAU_RS16525.
- H+ + Glycerol-3-phosphate + Palmitoyl-CoA → CoA + 1-hexadecanoyl-sn-glycerol 3-phosphate in the cytosol. glycerol-3-phosphate: acyl-coa acyltransferase (16:0) (EC 2.3.1.15), encoded by GAU_RS08420 and GAU_RS08220.
- Palmitoyl-CoA + 1-hexadecanoyl-sn-glycerol 3-phosphate → CoA + 1,2-dihexadecanoyl-sn-glycerol 3-phosphate in the cytosol. palmitoyl-1-acylglycerol-3-phosphate O-acyltransferase (EC 2.3.1.51), encoded by GAU_RS00250 and GAU_RS01915 and GAU_RS06635 and GAU_RS19240.
- 4a-Hydroxytetrahydrobiopterin ⇌ H2O + Dihydrobiopterin in the cytosol. 4a-hydroxytetrahydrobiopterin hydro-lyase (EC 4.2.1.96), encoded by GAU_RS14015.
- 45 ATP + 45 D-Alanine + Prenol-45n teichoic acid → 45 PPi + 45 AMP + 90 H+ + Prenol-45n teichoic acid-alanine substituted in the cytosol. D-alanine-poly(phosphoribitol) ligase (EC 6.1.1.13), encoded by GAU_RS02930.
- ATP + CoA + fa11 → PPi + AMP + fa11coa in the cytosol. FACOAL170(ISO) (EC 6.2.1.3), encoded by GAU_RS03325 and GAU_RS01775.
- D-glucose-6-phosphate ⇌ D-fructose-6-phosphate in the cytosol. D-glucose-6-phosphate aldose-ketose-isomerase (EC 5.3.1.9), encoded by GAU_RS05630 and GAU_RS05645.
- ATP + CoA + fa3 → PPi + AMP + fa3coa in the cytosol. FACOAL150(ISO) (EC 6.2.1.3), encoded by GAU_RS03325 and GAU_RS01775.
- NAD + Dihydrolipoamide ⇌ NADH + H+ + Lipoamide in the cytosol. Dihydrolipoamide:NAD+ oxidoreductase (EC 1.8.1.4), encoded by GAU_RS02425 and GAU_RS03815.
- NADH + H+ + 8-methyl-trans-non-2-enoyl-ACP → NAD + 8-methyl-nonanoyl-ACP in the cytosol. 8-methyl-trans-non-2-enoyl-ACP:NAD+ oxidoreductase (A-specific) (EC 1.3.1.0), encoded by GAU_RS18335.
- Malonyl-acyl-carrierprotein- + 8-methyl-nonanoyl-ACP → CO2 + ACP + 10-methyl-3-oxo-undecanoyl-ACP in the cytosol. 8-methyl-nonanoyl-ACP:malonyl-[acyl-carrier-protein] C-acyltransferase (decarboxylating) (EC 2.3.1.0), encoded by GAU_RS13320 and GAU_RS08415 and GAU_RS16200 and GAU_RS08395 and GAU_RS18035.
- NADPH + H+ + 10-methyl-3-oxo-undecanoyl-ACP ⇌ NADP + 10-methyl-3-hydroxy-undecanoyl-ACP in the cytosol. 10-methyl-3-oxo-undecanoyl-ACP:NADP+ oxidoreductase (EC 1.1.1.0), encoded by GAU_RS01780 and GAU_RS18920 and GAU_RS16290 and GAU_RS09820 and GAU_RS08405 and GAU_RS19080 and GAU_RS11825 and GAU_RS10755.
- Phosphate + Glycogen ⇌ Glucose-1-phosphate + glycogen(n-1) in the cytosol. 1,4-alpha-glucan-branching enzyme, encoded by GAU_RS06985.
- H2O + 5-Hydroxyisourate → CO2 + H+ + Allantoin in the cytosol. rxn04133, no gene assigned.
- NADH + H+ + Nitrous oxide → H2O + NAD + N2 in the cytosol. Nitrogen:(NAD) oxidoreductase (N2O-forming) (EC 1.7.99.6), encoded by GAU_RS07080.
- NADP + Protein dithiol ⇌ NADPH + H+ + Protein disulfide in the cytosol. protein-dithiol:NADP+ oxidoreductase (EC 1.8.1.8), encoded by GAU_RS18275.
- NADH + H+ + trans-Octodec-2-enoyl-ACP → NAD + Octodecanoyl-ACP in the cytosol. trans-Octodec-2-enoyl-ACP:NAD+ oxidoreductase (A-specific) (EC 1.3.1.0), encoded by GAU_RS18335.
- O2 + 2 Isobutyryl-CoA → 2 H2O + 2 Methacrylyl-CoA in the cytosol. 2-Methylpropanoyl-CoA:oxygen 2,3-oxidoreductase (EC 1.3.99.2), encoded by GAU_RS06595 and GAU_RS08730 and GAU_RS02820 and GAU_RS02245.
- O2 + 2-Octaprenyl-6-methoxyphenol → H2O + 2-Octaprenyl-6-methoxy-1,4-benzoquinone in the cytosol. 2-octaprenyl-6-methoxyphenol hydroxylase, no gene assigned.
- Isopentenyldiphosphate + all-trans-Heptaprenyl diphosphate → PPi + H+ + Farnesylfarnesylgeraniol in the cytosol. rxn12008 (EC 2.5.1.-), no gene assigned.
- 2-Oxobutyrate + 2-Hydroxyethyl-ThPP → TPP + 2-Aceto-2-hydroxybutanoate in the cytosol. (S)-2-Aceto-2-hydroxybutanoate pyruvate-lyase (carboxylating) (EC 2.2.1.6), no gene assigned.
- O2 + 2 2-Octaprenylphenol → 2 2-Octaprenyl-6-hydroxyphenol in the cytosol. 2-octaprenylphenol hydroxylase, no gene assigned.
- 2-Oxoglutarate + H+ + Isochorismate → CO2 + Pyruvate + SHCHC in the cytosol. menaquinone biosynthesis protein-related (EC 2.5.1.64, 4.1.1.71, 4.1.3.-), no gene assigned.
- Pyruvate + 2-Hydroxyethyl-ThPP → TPP + ALCTT in the cytosol. 2-Acetolactate pyruvate-lyase (carboxylating) (EC 2.2.1.6), no gene assigned.
- H+ + 5-Methylthioadenosine + L-Homoserine → H2O + S-Adenosyl-L-methionine in the cytosol. S-Adenosyl-L-methionine hydrolase (EC 3.3.1.2), no gene assigned.
- H2O + Adenosine 3-5-bisphosphate → Phosphate + AMP in the cytosol. Adenosine 3',5'-bisphosphate 3'-phosphohydrolase (EC 3.1.3.7), no gene assigned.
- H2O + trdox + Peptide-L-methionine ⇌ trdrd + Peptide-L-methionine (R)-S-oxide in the cytosol. peptide-methionine:thioredoxin-disulfide S-oxidoreductase (EC 1.8.4.12), encoded by GAU_RS19480.
- H2O2 + trdrd → 2 H2O + trdox in the cytosol. hydrogen peroxide reductase (thioredoxin) (EC 1.11.1.-), encoded by GAU_RS21025 and GAU_RS06375.